Phenylalanine, tyrosine and tryptophan biosynthesis in Desulfovibrio piezophilus (strain DSM 21447 / JCM 15486 / C1TLV30)
Subsystem of Path2Models BMID000000142056, a genome-scale metabolic model of Desulfovibrio piezophilus (strain DSM 21447 / JCM 15486 / C1TLV30). It holds 28 reactions and 19 genes.
The model assigns no subsystems; reactions are grouped by the KEGG pathway of their KEGG reaction, so a group may be only a fragment of its pathway. Arrows are two-way because the pipeline did not curate directions.

- H2O + D-glyceraldehyde 3-phosphate + L-tryptophan zwitterion <-> L-serine + (1S,2R)-1-C-(indol-3-yl)glycerol 3-phosphate(2-) in the intracellular. L-serine hydro-lyase [adding 1-C-(indol-3-yl)glycerol 3-phosphate; L-tryptophan and glyceraldehyde-3-phosphate-forming] (EC 4.2.1.20), encoded by BN4_11446 or BN4_11447. KEGG R02722.
- indole + D-glyceraldehyde 3-phosphate <-> (1S,2R)-1-C-(indol-3-yl)glycerol 3-phosphate(2-) in the intracellular. (1S,2R)-1-C-(indol-3-yl)glycerol 3-phosphate D-glyceraldehyde-3-phosphate-lyase (EC 4.1.2.8, 4.2.1.20), encoded by BN4_11447. KEGG R02340.
- H(+) + 1-(2-carboxylatophenylamino)-1-deoxy-D-ribulose 5-phosphate(3-) <-> CO(2) + H2O + (1S,2R)-1-C-(indol-3-yl)glycerol 3-phosphate(2-) in the intracellular. 1-(2-Carboxyphenylamino)-1-deoxy-D-ribulose-5-phosphate carboxy-lyase(cyclizing) (EC 4.1.1.48), encoded by BN4_11444. KEGG R03508.
- H(+) + prephenate <-> CO(2) + H2O + keto-phenylpyruvate in the intracellular. prephenate hydro-lyase (decarboxylating; phenylpyruvate-forming) (EC 1.3.1.12, 4.2.1.51, 4.2.1.91), encoded by BN4_11438. KEGG R01373.
- H(+) + L-arogenate(1-) <-> CO(2) + H2O + L-phenylalanine in the intracellular. L-arogenate hydro-lyase (decarboxylating; L-phenylalanine-forming) (EC 4.2.1.51, 4.2.1.91), encoded by BN4_11438. KEGG R00691.
- prephenate + NAD(+) <-> NADH(2-) + CO(2) + 3-(4-hydroxyphenyl)pyruvate in the intracellular. Prephenate:NAD+ oxidoreductase(decarboxylating) (EC 1.3.1.12, 1.3.1.43, 1.3.1.52), encoded by BN4_11440. KEGG R01728.
- 2-oxoglutarate + L-tyrosine zwitterion <-> 3-(4-hydroxyphenyl)pyruvate + L-glutamate in the intracellular. L-tyrosine:2-oxoglutarate aminotransferase (EC 2.6.1.1, 2.6.1.5, 2.6.1.57, 2.6.1.9), encoded by BN4_12531 or BN4_12775 or BN4_11795. KEGG R00734.
- CO(2) + 3-(4-hydroxyphenyl)pyruvate + NADPH <-> NADP(+) + prephenate in the intracellular. Prephenate:NADP+ oxidoreductase(decarboxylating) (EC 1.3.1.13, 1.3.1.43), encoded by BN4_11440. KEGG R01730.
- H(+) + NADPH + 3-Dehydroshikimate <-> NADP(+) + shikimate in the intracellular. Shikimate:NADP+ 3-oxidoreductase (EC 1.1.1.25, 1.1.1.282), encoded by BN4_12164. KEGG R02413.
- H(+) + 3-phosphoshikimate + ADP <-> ATP + shikimate in the intracellular. ATP:shikimate 3-phosphotransferase (EC 2.7.1.71), encoded by BN4_10798 or BN4_12787. KEGG R02412.
- 3-Dehydroshikimate + pyrroloquinoline quinol(3-) <-> pyrroloquinoline quinone + shikimate in the intracellular. Shikimate:pyrroloquinoline-quinone 3-oxidoreductase (EC 1.1.5.8, 1.1.99.25), encoded by BN4_12164. KEGG R02415.
- H(+) + NADH(2-) + 3-Dehydroshikimate <-> shikimate + NAD(+) in the intracellular. shikimate:NAD+ 3-oxidoreductase (EC 1.1.1.-, 1.1.1.25, 1.1.1.282), encoded by BN4_12164. KEGG R06847.
- H2O + 2-amino-2,3,7-trideoxy-D-lyxo-hept-6-ulosonate + NAD(+) <-> H(+) + NADH(2-) + NH4(+) + (-)-3-dehydroquinate in the intracellular. R08569 (EC 1.4.1.-, 1.4.1.24), encoded by BN4_11437. KEGG R08569.
- H2O + 3-Dehydroshikimate <-> (-)-3-dehydroquinate in the intracellular. 3-Dehydroquinate hydro-lyase (EC 4.2.1.10), encoded by BN4_10436. KEGG R03084.
- H2O + NAD(+) + L-phenylalanine <-> H(+) + NADH(2-) + NH4(+) + keto-phenylpyruvate in the intracellular. L-phenylalanine:NAD+ oxidoreductase (deaminating) (EC 1.4.1.20, 1.4.1.9), encoded by BN4_11795 or BN4_12531 or BN4_12775. KEGG R00688.
- H(+) + anthranilate + H2O + pyruvate <-> NH4(+) + chorismate(2-) in the intracellular. chorismate pyruvate-lyase (amino-accepting; anthranilate-forming) (EC 4.1.3.27), encoded by BN4_11441 or BN4_11442. KEGG R00985.
- chorismate(2-) + phosphate <-> 5-O-(1-carboxylatovinyl)-3-phosphonatoshikimate in the intracellular. 5-O-(1-Carboxyvinyl)-3-phosphoshikimate phosphate-lyase (chorismate-forming) (EC 4.2.3.5), encoded by BN4_10795. KEGG R01714.
- 3-phosphoshikimate + phosphoenolpyruvate <-> 5-O-(1-carboxylatovinyl)-3-phosphonatoshikimate + phosphate in the intracellular. Phosphoenolpyruvate:3-phosphoshikimate 5-O-(1-carboxyvinyl)-transferase (EC 2.5.1.19), encoded by BN4_11439. KEGG R03460.
- H(+) + anthranilate + pyruvate + L-glutamate <-> chorismate(2-) + L-glutamine zwitterion in the intracellular. Chorismate pyruvate-lyase (amino-accepting) (EC 4.1.3.27), encoded by BN4_11441 or BN4_11442. KEGG R00986.
- chorismate(2-) <-> prephenate in the intracellular. Chorismate pyruvatemutase (EC 5.4.99.5), encoded by BN4_11438. KEGG R01715.
- H2O + dioxygen + L-phenylalanine <-> NH4(+) + keto-phenylpyruvate + hydrogen peroxide in the intracellular. L-Phenylalanine:oxygen oxidoreductase (deaminating) (EC 1.4.3.2), encoded by BN4_11795 or BN4_12531 or BN4_12775. KEGG R00689.
- H(+) + H2O + dioxygen + L-tyrosine zwitterion <-> H(+) + NH4(+) + 3-(4-hydroxyphenyl)pyruvate + hydrogen peroxide in the intracellular. L-Tyrosine:oxygen oxidoreductase (deaminating) (EC 1.4.3.2), encoded by BN4_11795 or BN4_12531 or BN4_12775. KEGG R00729.
- pyruvate + L-tyrosine zwitterion <-> 3-(4-hydroxyphenyl)pyruvate + L-alanine zwitterion in the intracellular. L-tyrosine:pyruvate aminotransferase (EC 2.6.1.58), encoded by BN4_11795 or BN4_12531 or BN4_12775. KEGG R09254.
- pyruvate + L-phenylalanine <-> keto-phenylpyruvate + L-alanine zwitterion in the intracellular. L-phenylalanine:pyruvate aminotransferase (EC 2.6.1.58), encoded by BN4_11795 or BN4_12531 or BN4_12775. KEGG R00692.
- 2-oxoglutarate + L-phenylalanine <-> keto-phenylpyruvate + L-glutamate in the intracellular. L-Phenylalanine:2-oxoglutarate aminotransferase (EC 2.6.1.1, 2.6.1.24, 2.6.1.42, 2.6.1.5, 2.6.1.57, 2.6.1.58, 2.6.1.60, 2.6.1.7, 2.6.1.9), encoded by BN4_11795 or BN4_12531 or BN4_12775. KEGG R00694.
- H2O + L-tryptophan zwitterion <-> indole + L-serine in the intracellular. L-serine hydro-lyase (adding indole; L-tryptophan-forming) (EC 4.2.1.122, 4.2.1.20), encoded by BN4_11446 or BN4_11447. KEGG R00674.
- anthranilate + 5-phosphoribosyl diphosphate <-> diphosphate(3-) + N-(5-phosphonato-beta-D-ribosyl)anthranilate in the intracellular. N-(5-Phospho-D-ribosyl)anthranilate:pyrophosphate phosphoribosyl-transferase (EC 2.4.2.18), encoded by BN4_11443. KEGG R01073.
- N-(5-phosphonato-beta-D-ribosyl)anthranilate <-> 1-(2-carboxylatophenylamino)-1-deoxy-D-ribulose 5-phosphate(3-) in the intracellular. N-(5-Phospho-beta-D-ribosyl)anthranilate ketol-isomerase (EC 5.3.1.24), encoded by BN4_11445. KEGG R03509.